Lreu_LR9 (Lactobacillus_reuteri_MM41A_GEM): Nucleotide Metabolism
Organism: Limosilactobacillus reuteri
3 reactions and 5 genes.
The model file names no subsystems; reactions are grouped by the subsystem or pathway that their identifiers have in BiGG, VMH, KEGG or MetaCyc, so a group may be only a fragment of its pathway.

reaction | equation | compartment | EC | gene rule | PMID
Adenylate kinase (Inorganic triphosphate) | AMP + Inorganic triphosphate <-> ADP + Diphosphate | cytosol | 2.7.4.3 | DKZ35_07625 | -
CTP synthase  NH3 | ATP + Ammonium + UTP -> ADP + CTP + 2 H+ + Phosphate | cytosol | 6.3.4.2 | DKZ35_05455 or DKZ35_06090 | -
Dihydoorotic acid dehydrogenase NAD | (S)-Dihydroorotate + NAD+ -> H+ + NADH + Orotate | cytosol | - | LLMG_RS05610_missing and DKZ35_06685 | - Closed in the default model.

Genes: DKZ35_07625, DKZ35_05455, DKZ35_06090, LLMG_RS05610_missing, DKZ35_06685